One subsystem of Lactobacillus malefermentans DSM 5705 = KCTC 3548 (Tjmoutinho/Lactobacillus), a genome-scale metabolic model of Secundilactobacillus malefermentans DSM 5705 = KCTC 3548: 6 reactions and 4 genes.
The model file names no subsystems; reactions are grouped by the subsystem or pathway that their identifiers have in BiGG, VMH, KEGG or MetaCyc, so a group may be only a fragment of its pathway.

reaction | equation | compartment | EC | gene rule | PMID
D-erythrose 4-phosphate:NAD+ oxidoreductase | H2O + NAD + D-Erythrose4-phosphate -> NADH + 2 H+ + 4-Phosphoerythronate | cytosol | 1.2.1.72 | 1122149_._3_._peg_._1254 or 1122149_._3_._peg_._426 | -
ATP:pyridoxal 5'-phosphotransferase | ATP + Pyridoxal <-> ADP + Pyridoxal phosphate + H+ | cytosol | 2.7.1.35 | 1122149_._3_._peg_._1085 | -
ATP:pyridoxine 5'-phosphotransferase | ATP + Pyridoxol <-> ADP + H+ + Pyridoxine phosphate | cytosol | 2.7.1.-, 2.7.1.35 | 1122149_._3_._peg_._1085 | -
ATP:pyridoxal 5'-phosphotransferase | ATP + PM <-> ADP + H+ + Pyridoxamine phosphate | cytosol | 2.7.1.35 | 1122149_._3_._peg_._1085 | -
O-Phospho-4-hydroxy-L-threonine:2-oxoglutarate aminotransferase | 2-Oxoglutarate + 4-(Phosphonooxy)-threonine <-> L-Glutamate + 2-Oxo-3-hydroxy-4-phosphobutanoate | cytosol | 2.6.1.52 | 1122149_._3_._peg_._387 | -
Pyridoxal 5-phosphate synthase | L-Glutamine + Glyceraldehyde3-phosphate + D-Ribulose5-phosphate -> 3 H2O + Phosphate + Pyridoxal phosphate + L-Glutamate + H+ | cytosol | - | - | -

Subsystem: Vitamin B6 metabolism